AGORA 1.03 Clostridium sartagoforme AAU1: genome-scale metabolic model of Clostridium sartagoforme AAU1
AGORA reconstructs the metabolism of human gut microbes semi-automatically (Magnusdottir et al. 2017, PMID 27893703).

The model has 1289 reactions, 1119 metabolites and 824 genes. Metabolites by compartment: cytosol 976, extracellular space 143.

Subsystems (reactions, genes):
- Glycerophospholipid metabolism: 185, 26
- Exchange/demand reaction: 153, 125
- Transport, extracellular: 151, 157
- Fatty acid synthesis: 88, 12
- Nucleotide interconversion: 66, 41
- Cell wall biosynthesis: 62, 24
- Glycolysis/gluconeogenesis: 31, 44
- Folate metabolism: 27, 22
- Valine, leucine, and isoleucine metabolism: 24, 14
- Pyrimidine synthesis: 24, 19
- Starch and sucrose metabolism: 21, 23
- Pyruvate metabolism: 20, 31
- Methionine and cysteine metabolism: 20, 19
- Peptide metabolism: 18, 7
- Pentose phosphate pathway: 17, 30
- Arginine and proline metabolism: 16, 22
- Vitamin B12 metabolism: 16, 13
- Aminosugar metabolism: 15, 24
- Fructose and mannose metabolism: 15, 20
- Glycine, serine, alanine, and threonine metabolism: 14, 24
- Histidine metabolism: 14, 16
- Terpenoid backbone biosynthesis: 14, 9
- Pyrimidine catabolism: 14, 12
- NAD metabolism: 14, 11
- Citric acid cycle: 13, 14
- Purine catabolism: 12, 14
- CoA synthesis: 11, 8
- Purine synthesis: 11, 9
- Vitamin B2 metabolism: 11, 12
- Pentose and glucuronate interconversions: 10, 20
- Alanine and aspartate metabolism: 10, 13
- Phenylalanine metabolism: 10, 13
- Glyoxylate and dicarboxylate metabolism: 9, 7
- Fatty acid oxidation: 8, 6
- Lysine metabolism: 8, 8
- Urea cycle: 8, 12
- Reactions with no subsystem: 8, 9
- Galactose metabolism: 8, 11
- Propanoate metabolism: 7, 11
- Butanoate metabolism: 7, 5
- Ubiquinone and other terpenoid-quinone biosynthesis: 6, 2
- Glutamate metabolism: 6, 15
- Vitamin B6 metabolism: 5, 4
- Tryptophan metabolism: 5, 6
- Heme synthesis: 5, 6
- Tyrosine metabolism: 4, 10
- beta-Alanine metabolism: 4, 4
- Nucleotide salvage pathway: 4, 5
- Sulfur metabolism: 4, 10
- Plant polysaccharide degradation: 4, 4
- Thiamine metabolism: 4, 9
- Unassigned: 4, 4
- Glutathione metabolism: 3, 8
- Biotin metabolism: 3, 5
- Others: 3, 2
- Tetrahydrobiopterin metabolism: 3, 3
- Cholesterol metabolism: 3, 3
- Miscellaneous: 3, 2
- Lipopolysaccharide biosynthesis: 3, 3
- Nitrogen metabolism: 3, 2
- Ascorbate and aldarate metabolism: 2, 2
- Nucleotide sugar metabolism: 2, 2
- tRNA Charging: 2, 2
- Squalene and cholesterol synthesis: 2, 2
- ROS detoxification: 2, 3
- Aminobenzoate degradation: 1, 1
- Methane metabolism: 1, 2
- Inositol phosphate metabolism: 1, 1
- Taurine and hypotaurine metabolism: 1, 2
- O-Glycan degradation: 1, 6
- Oxidative phosphorylation: 1, 2
- Vitamin A metabolism: 1, 4
- Carbon fixation in photosynthetic organisms: 1, 3
- Selenoamino acid metabolism: 1, 1
- Bile acid synthesis: 1, 4

Biomass reaction biomass004: 0.0079397 10-Formyltetrahydrofolate + 0.0079397 2-Demethylmenaquinone 8 + 0.0079397 5-Methyltetrahydrofolate + 0.0079397 acyl carrier protein + 0.0018061 Peptidoglycan polymer (n subunits) + 0.0079397 Adenosylcobalamin + 0.0018061 Anteisoheptadecanoyllipoteichoic acid (n=24), linked, unsubstituted + 0.0018061 Anteisoheptadecanoyllipoteichoic acid (n=24), linked, N-acetyl-D-glucosamine + 0.0018061 Anteisoheptadecanoyllipoteichoic acid (n=24), linked, D-alanine substituted + 0.0018061 Anteisoheptadecanoyllipoteichoic acid (n=24), linked, glucose substituted + 0.26756 L-alanine + 0.0079397 S-Adenosyl-L-methionine + 0.1934 L-argininium(1+) + 0.14833 L-asparagine + 0.14833 L-aspartate(1-) + 41.2914 ATP + 0.0079397 calcium(2+) + 0.0079397 Chloride + 0.0085871 cardiolipin (tetraoctadecanoyl, n-C18:0) + 0.0085871 cardiolipin (14-methyl-hexadecanoyl, anteiso-C17) + 0.0085871 cardiolipin (15-methyl-hexadecanoyl, iso-C17) + 0.0079397 Coenzyme A + 0.0079397 Co2+ + 0.026124 CTP + 0.0079397 Cu2+ + 0.056954 L-cysteine + 0.019378 dATP + 0.0075018 dCTP + 0.0075018 dGTP + DNA replication + 0.019378 dTTP + 0.0079397 Flavin adenine dinucleotide oxidized + 0.0079397 Fe2+ + 0.0079397 Fe3+ + 0.26101 L-glutamine + 0.26101 L-glutamate(1-) + 0.40933 Glycine + 0.0018061 glycerol teichoic acid (n=45), linked, unsubstituted + 0.0018061 glycerol teichoic acid (n=45), linked, D-ala substituted + 0.0018061 glycerol teichoic acid (n=45), linked, glucose substituted + 0.0079397 Reduced glutathione + 0.042403 GTP + 41.257 proton + 0.081948 L-histidine + 0.0018061 Isoheptadecanoyllipoteichoic acid (n=24), linked, unsubstituted + 0.0018061 Isoheptadecanoyllipoteichoic acid (n=24), linked, N-acetyl-D-glucosamine + 0.0018061 Isoheptadecanoyllipoteichoic acid (n=24), linked, D-alanine substituted + 0.0018061 Isoheptadecanoyllipoteichoic acid (n=24), linked, glucose substituted + 0.27043 L-isoleucine + 0.0079397 potassium + 0.34746 L-leucine + 0.3237 L-lysinium(1+) + 0.1135 L-methionine + 0.0079397 magnesium + 0.0079397 Mn2+ + 0.0079397 Menaquinone 8 + 0.0079397 Nicotinamide adenine dinucleotide + 0.0079397 Nicotinamide adenine dinucleotide phosphate + 0.0085871 phosphatidylethanolamine (dioctadecanoyl, n-C18:0) + 0.0085871 Phosphatidylethanolamine (14-methyl-hexadecanoyl, anteiso-C17) + 0.0085871 Phosphatidylethanolamine (15-methyl-hexadecanoyl, iso-C17) + 0.0085871 Phosphatidylglycerol (dioctadecanoyl, n-C18:0) + 0.0085871 Phosphatidylglycerol (14-methyl-hexadecanoyl, anteiso-C17) + 0.0085871 Phosphatidylglycerol (15-methyl-hexadecanoyl, iso-C17) + 0.17619 L-phenylalanine + 0.0079397 Protoheme + 0.16103 L-proline + Protein biosynthesis + 0.0079397 Putrescine + 0.0079397 Pyridoxal 5-phosphate + 0.0079397 Ubiquinone-8 + 0.0079397 Riboflavin + RNA transcription + 0.21675 L-serine + 0.0079397 Siroheme + 0.0079397 sulfate + 0.0079397 Spermidine + 0.0018061 Stearoyllipoteichoic acid (n=24), linked, unsubstituted + 0.0018061 Stearoyllipoteichoic acid (n=24), linked, N-acetyl-D-glucosamine + 0.0018061 Stearoyllipoteichoic acid (n=24), linked, D-alanine substituted + 0.0018061 Stearoyllipoteichoic acid (n=24), linked, glucose substituted + 0.0018061 minor teichoic acid (acetylgalactosamine glucose phosphate, n=30) + 0.0079397 5,6,7,8-Tetrahydrofolate + 0.0079397 Thiamine diphosphate + 0.18684 L-threonine + 0.054496 L-tryptophan + 0.11104 L-tyrosine + 0.0018061 Undecaprenyl diphosphate + 0.028225 UTP + 0.30772 L-valine + 0.0079397 Zinc => 0.0072242 Peptidoglycan polymer (n-1 subunits) + 41.257 ADP + 0.0079397 apoprotein + Produced biomass + 0.0079397 Cobinamide + 0.0079397 5,6-Dimethylbenzimidazole + 45.354 Water + 41.2491 hydrogenphosphate + 0.18491 Diphosphate